Aquifex_aeolicus_VF5_SEED_model (yw595/SEED): De Novo Purine Biosynthesis
Organism: Aquifex aeolicus VF5
11 reactions and 13 genes.

- H2O + IMP <=> FAICAR in the cytosol. IMP 1,2-hydrolase (decyclizing) (EC 2.1.2.3, 3.5.4.10), encoded by peg.1359.
- 10-Formyltetrahydrofolate + AICAR <=> Tetrahydrofolate + FAICAR in the cytosol. 10-Formyltetrahydrofolate:5'-phosphoribosyl-5-amino-4- (EC 2.1.2.3), encoded by peg.1359.
- 10-Formyltetrahydrofolate + GAR <=> H+ + Tetrahydrofolate + N-Formyl-GAR in the cytosol. 10-Formyltetrahydrofolate:5'-phosphoribosylglycinamide (EC 2.1.2.2), encoded by peg.599.
- H2O + ATP + L-Glutamine + N-Formyl-GAR => ADP + Phosphate + L-Glutamate + H+ + 5'-Phosphoribosylformylglycinamidine in the cytosol. 5'-Phosphoribosylformylglycinamide:L-glutamine amido-ligase (EC 6.3.5.3), encoded by peg.1273 and peg.652 and peg.768.
- ATP + 5'-Phosphoribosylformylglycinamidine <=> ADP + Phosphate + H+ + AIR in the cytosol. 2-(Formamido)-N1-(5-phosphoribosyl)acetamidine cyclo-ligase (EC 6.3.3.1), encoded by peg.544.
- ATP + L-Aspartate + 5'-Phosphoribosyl-4-carboxy-5-aminoimidazole => ADP + Phosphate + 2 H+ + SAICAR in the cytosol. 1-(5-Phosphoribosyl)-5-amino-4-carboxyimidazole:L-aspartate ligase (EC 6.3.2.6), encoded by peg.1465.
- SAICAR <=> Fumarate + AICAR in the cytosol. 1-(5'-Phosphoribosyl)-5-amino-4-(N-succinocarboxamide)-imidazole (EC 4.3.2.2), encoded by peg.431.
- ATP + ribose-5-phosphate <=> AMP + PRPP in the cytosol. ATP:D-ribose-5-phosphate pyrophosphotransferase (EC 2.7.6.1), encoded by peg.1136.
- H2O + L-Glutamine + PRPP => PPi + L-Glutamate + 5-Phosphoribosylamine in the cytosol. 5-Phosphoribosylamine:pyrophosphate phosphoribosyltransferase (EC 2.4.2.14), encoded by peg.815.
- ATP + Glycine + 5-Phosphoribosylamine => ADP + Phosphate + H+ + GAR in the cytosol. 5-Phospho-D-ribosylamine:glycine ligase (ADP-forming) (EC 6.3.4.13), encoded by peg.525.
- H+ + 5'-Phosphoribosyl-4-carboxy-5-aminoimidazole => CO2 + AIR in the cytosol. 1-(5-Phospho-D-ribosyl)-5-amino-4-imidazolecarboxylate carboxy-lyase (EC 4.1.1.21), encoded by (peg.183) or (peg.818).